The Consensus Genome-Scale Metabolic Model of Yeast (hongzhonglu/digital_cell_course): Pyrimidine metabolism
Organism: Saccharomyces cerevisiae S288C
44 reactions and 21 genes.

reaction | equation | compartment | EC | gene rule | PMID
r_0250: carbamoyl-phosphate synthase (glutamine-hydrolysing) | 2 ATP + bicarbonate + H2O + L-glutamine → 2 ADP + carbamoyl phosphate + 2 H+ + L-glutamate + phosphate | cytoplasm | 2.1.3.2, 6.3.5.5 | URA2 and CPA2 and CPA1 | -
r_0214: aspartate carbamoyltransferase | carbamoyl phosphate + L-aspartate → H+ + N-carbamoyl-L-aspartate + phosphate | cytoplasm | 2.1.3.2, 6.3.5.5 | URA2 | -
r_0349: dihydroorotase | (S)-dihydroorotate + H2O ⇌ H+ + N-carbamoyl-L-aspartate | cytoplasm | 3.5.2.3 | URA4 | 2897615
r_0326: dCMP deaminase | dCMP + H+ + H2O ⇌ ammonium + dUMP | cytoplasm | 3.5.4.12 | DCD1 | -
r_1045: thymidylate synthase | 5,10-methylenetetrahydrofolate + dUMP → dihydrofolic acid + dTMP | cytoplasm | 2.1.1.45 | CDC21 | -
r_1618: 5'-nucleotidase (dUMP) | dUMP + H2O → 2'-deoxyuridine + phosphate | cytoplasm | - | - | -
r_1734: deoxyuridine kinase (ATP:deoxyuridine) | 2'-deoxyuridine + ATP → ADP + dUMP + H+ | cytoplasm | - | - | -
r_0453: dihydoorotic acid dehydrogenase | (S)-dihydroorotate + fumarate → orotate + succinate | cytoplasm | 1.3.98.1 | URA1 | 1409592
r_0820: orotate phosphoribosyltransferase | diphosphate + orotidine 5'-(dihydrogen phosphate) ⇌ orotate + PRPP | cytoplasm | 2.4.2.10 | URA5 or URA10 | -
r_0791: nucleoside diphosphatase | H2O + UDP → H+ + phosphate + UMP | Golgi | 3.6.1.42 | GDA1 | -
r_0799: nucleoside diphosphate kinase | ATP + dTDP → ADP + dTTP | cytoplasm | 2.7.4.6 | YNK1 | -
r_0803: nucleoside diphosphate kinase | ATP + dUDP ⇌ ADP + dUTP | cytoplasm | 2.7.4.6 | YNK1 | -
r_0811: nucleoside-diphosphate kinase (ATP:UDP) | ATP + UDP → ADP + UTP | cytoplasm | 2.7.4.6 | YNK1 | -
r_0306: CTP synthase (glutamine) | ATP + H2O + L-glutamine + UTP → ADP + CTP + 2 H+ + L-glutamate + phosphate | cytoplasm | 6.3.4.2 | URA7 or URA8 | -
r_0971: ribonucleoside-triphosphate reductase (CTP) | CTP + H+ + TRX1 → dCTP + H2O + TRX1 disulphide | cytoplasm | - | TRX2 | -
r_0307: CTP synthase (NH3) | ammonium + ATP + UTP → ADP + CTP + 2 H+ + phosphate | cytoplasm | 6.3.4.2 | URA7 or URA8 | -
r_0973: ribonucleoside-triphosphate reductase (UTP) | H+ + UTP + TRX1 → dUTP + H2O + TRX1 disulphide | cytoplasm | - | TRX2 | -
r_0821: orotidine-5'-phosphate decarboxylase | H+ + orotidine 5'-(dihydrogen phosphate) → carbon dioxide + UMP | cytoplasm | 4.1.1.23 | URA3 | -
r_1072: UMP kinase | ATP + UMP → ADP + UDP | cytoplasm | 2.7.4.14 | URA6 | -
r_0977: ribonucleotide reductase | CDP + H+ + TRX1 → dCDP + H2O + TRX1 disulphide | nucleus | 1.17.4.1 | RNR1 or RNR4 or RNR3 or RNR2 | -
r_1690: CMP nucleosidase | CMP + H2O → cytosine + ribose-5-phosphate | cytoplasm | - | - | -
r_0318: cytosine deaminase | cytosine + H+ + H2O → ammonium + uracil | cytoplasm | 3.5.4.1 | FCY1 | -
r_2031: pyrimidine-nucleoside phosphorylase (uracil) | phosphate + uridine ⇌ alpha-D-ribose 1-phosphate(2-) + uracil | cytoplasm | - | - | -
r_1703: cytidylate kinase (CMP) | ATP + CMP → ADP + CDP | cytoplasm | - | URA6 | -
r_0795: nucleoside diphosphate kinase | ATP + CDP → ADP + CTP | cytoplasm | 2.7.4.6 | YNK1 | -
r_0976: ribonucleotide reductase | CDP + H+ + TRX1 → dCDP + H2O + TRX1 disulphide | cytoplasm | 1.17.4.1 | RNR1 or RNR4 or RNR3 or RNR2 | -
r_0797: nucleoside diphosphate kinase | ATP + dCDP → ADP + dCTP | cytoplasm | 2.7.4.6 | YNK1 | -
r_1704: cytidylate kinase (dCMP) | ATP + dCMP ⇌ ADP + dCDP | cytoplasm | - | URA6 | -
r_4357: alkaline phosphatase | H2O + uridine 2'-phosphate → phosphate + uridine | cytoplasm | 3.1.3.- | - | -
r_4359: Uridine 3'-monophosphate phosphohydrolase | H2O + 3'-UMP → phosphate + uridine | cytoplasm | 3.1.3.6 | - | -
r_4370: alkaline phosphatase | H2O + cytidine 2'-phosphate → cytidine + phosphate | cytoplasm | 3.1.3.- | - | -
r_4413: deoxynucleotide 3'-phosphatase | H2O + thymidine 3'-monophosphate → phosphate + thymidine | cytoplasm | 3.1.3.34 | - | -
r_2074: thymidine kinase (ATP:thymidine) | ATP + thymidine → ADP + dTMP + H+ | cytoplasm | - | - | -
r_4436: nucleotide-specific phosphatase (thymidine 5'-monophosphate) | H2O + thymidine 5'-monophosphate → phosphate + thymidine | cytoplasm | - | - | -
r_4764: 5-methylcytosine deaminase | H+ + H2O + 5-methylcytosine → ammonium + thymine | cytoplasm | 3.5.4.1 | FCY1 | -
r_4770: nucleoside diphosphate kinase | ATP + CDP → ADP + CTP | mitochondrion | 2.7.4.6 | YNK1 | -
r_4771: nucleoside diphosphate kinase | ATP + dADP → ADP + dATP | mitochondrion | 2.7.4.6 | YNK1 | -
r_4772: nucleoside diphosphate kinase | ATP + dCDP → ADP + dCTP | mitochondrion | 2.7.4.6 | YNK1 | -
r_4773: nucleoside diphosphate kinase | ATP + dGDP → ADP + dGTP | mitochondrion | 2.7.4.6 | YNK1 | -
r_4774: nucleoside diphosphate kinase | ATP + dTDP → ADP + dTTP | mitochondrion | 2.7.4.6 | YNK1 | -
r_4775: nucleoside diphosphate kinase | ATP + GDP → ADP + GTP | mitochondrion | 2.7.4.6 | YNK1 | -
r_4776: nucleoside diphosphate kinase | ATP + IDP → ADP + ITP | mitochondrion | 2.7.4.6 | YNK1 | -
r_4777: nucleoside diphosphate kinase | ATP + dIDP ⇌ ADP + dITP | mitochondrion | 2.7.4.6 | YNK1 | -
r_4778: nucleoside diphosphate kinase | ATP + dUDP ⇌ ADP + dUTP | mitochondrion | 2.7.4.6 | YNK1 | -